# Carbon fixation in photosynthetic organisms - Herbaspirillum sp. DW155
KEGG pathway hew00710
Organism: Herbaspirillum sp. DW155 (Prokaryotes > Bacteria > Betaproteobacteria > Herbaspirillum)
The steps and any description are KEGG's general ones. This genome's genes are matched to them by orthology.
Class: Metabolism > Energy metabolism

## CAM (Crassulacean acid metabolism), dark (module M00168, complete in this genome)
1) Phosphoenolpyruvate + CO2 => Oxaloacetate. Orthophosphate + Oxaloacetate <=> H2O + Phosphoenolpyruvate + CO2 (R00345, EC 4.1.1.31). Catalysed by phosphoenolpyruvate carboxylase: ppc (HBDW_29990).
2) Oxaloacetate => (S)-Malate. (S)-Malate + NAD+ <=> Oxaloacetate + NADH + H+ (R00342, EC 1.1.1.37). Catalysed by malate dehydrogenase: HBDW_30970.

## Reductive pentose phosphate cycle (Calvin cycle) (module M00165, partly present)
1) CO2 + D-Ribulose 1,5-bisphosphate => 3-Phospho-D-glycerate. Reaction R00024. No gene is listed for this step.
2) 3-Phospho-D-glycerate => 3-Phospho-D-glyceroyl phosphate. ATP + 3-Phospho-D-glycerate <=> ADP + 3-Phospho-D-glyceroyl phosphate (R01512, EC 2.7.2.3). Catalysed by phosphoglycerate kinase: HBDW_06520.
3) 3-Phospho-D-glyceroyl phosphate => D-Glyceraldehyde 3-phosphate. D-Glyceraldehyde 3-phosphate + Orthophosphate + NAD+ <=> 3-Phospho-D-glyceroyl phosphate + NADH + H+ (R01061, EC 1.2.1.12). Catalysed by glyceraldehyde 3-phosphate dehydrogenase (phosphorylating): gap (HBDW_13170).
4) D-Glyceraldehyde 3-phosphate <=> Glycerone phosphate (R01015, EC 5.3.1.1). Catalysed by triosephosphate isomerase (TIM): tpiA (HBDW_16330).
5) D-Glyceraldehyde 3-phosphate + Glycerone phosphate => D-Fructose 1,6-bisphosphate. D-Fructose 1,6-bisphosphate <=> Glycerone phosphate + D-Glyceraldehyde 3-phosphate (R01068, EC 4.1.2.13). Catalysed by fructose-bisphosphate aldolase, class II: fba (HBDW_06540).
6) D-Fructose 1,6-bisphosphate => D-Fructose 6-phosphate. D-Fructose 1,6-bisphosphate + H2O <=> D-Fructose 6-phosphate + Orthophosphate (R00762, EC 3.1.3.11). Catalysed by fructose-1,6-bisphosphatase I: HBDW_36560.
7) D-Fructose 6-phosphate + D-Glyceraldehyde 3-phosphate <=> D-Erythrose 4-phosphate + D-Xylulose 5-phosphate (R01067, EC 2.2.1.1). Catalysed by transketolase: tkt (HBDW_13150).
8) D-Erythrose 4-phosphate + Glycerone phosphate => Sedoheptulose 1,7-bisphosphate. Sedoheptulose 1,7-bisphosphate <=> Glycerone phosphate + D-Erythrose 4-phosphate (R01829, EC 4.1.2.13). Catalysed by fructose-bisphosphate aldolase, class II: fba.
9) From the product of step 7: D-Erythrose 4-phosphate + D-Fructose 6-phosphate => Sedoheptulose 7-phosphate + D-Glyceraldehyde 3-phosphate. Sedoheptulose 7-phosphate + D-Glyceraldehyde 3-phosphate <=> D-Erythrose 4-phosphate + D-Fructose 6-phosphate (R08575, EC 2.2.1.2). Catalysed by transaldolase: tal (HBDW_09170).
10) From the product of step 8: Sedoheptulose 1,7-bisphosphate => Sedoheptulose 7-phosphate. Reaction R01845. No gene is listed for this step.
11) Sedoheptulose 7-phosphate + D-Glyceraldehyde 3-phosphate <=> D-Ribose 5-phosphate + D-Xylulose 5-phosphate (R01641, EC 2.2.1.1). Catalysed by transketolase: tkt.
12) D-Ribose 5-phosphate <=> D-Ribulose 5-phosphate (R01056, EC 5.3.1.6). Catalysed by ribose 5-phosphate isomerase A: rpiA (HBDW_22300), rpiA (HBDW_35980); ribose 5-phosphate isomerase B: rpiB (HBDW_09150).
13) From the product of step 11: D-Xylulose 5-phosphate => D-Ribulose 5-phosphate. D-Ribulose 5-phosphate <=> D-Xylulose 5-phosphate (R01529, EC 5.1.3.1). Catalysed by ribulose-phosphate 3-epimerase: rpe (HBDW_39960).
14) D-Ribulose 5-phosphate => D-Ribulose 1,5-bisphosphate. Reaction R01523. No gene is listed for this step.

## Further reactions
- (S)-Malate <=> Pyruvate + CO2. (S)-Malate + NADP+ <=> Pyruvate + CO2 + NADPH + H+ (R00216, EC 1.1.1.40). Catalysed by malate dehydrogenase (oxaloacetate-decarboxylating)(NADP+): HBDW_09780, HBDW_34950.

## Modules complete in this genome
- CAM (Crassulacean acid metabolism), dark (M00168)
